Exchange and demand reactions in an organism or community that the file does not name
Subsystem of CL_bin_14_pep (JianfengLiu1/Biohydrogen_GEMs_iMeta), a genome-scale metabolic model of an organism or community that the file does not name. It holds 6 reactions.

Boundary reactions, extracellular space, both ways: Arbutin 6-phosphate; L-Fucose; Oxalate; Propanoyl phosphate.

Boundary reactions, cytosol, leaves the system: Lipoate (protein bound); (2R,4S)-2-methyl-2,3,3,4-tetrahydroxytetrahydrofuran.